Carbon fixation in photosynthetic organisms in Gardnerella vaginalis
Subsystem of 2702.438 (emmamglass/bacterialvaginosis_interactions), a genome-scale metabolic model of Gardnerella vaginalis. It holds 3 reactions and 4 genes.
The model file names no subsystems; reactions are grouped by the subsystem or pathway that their identifiers have in BiGG, VMH, KEGG or MetaCyc, so a group may be only a fragment of its pathway.
Identifiers like apv:Apar_0129 are KEGG genes, often of other species, which seem to stand in for this genome's matching genes.

1. Transketolase, Putative (rxn31366_c), EC 2.2.1.1
   D-fructose-6-phosphate + Glyceraldehyde3-phosphate ⇌ D-Erythrose4-phosphate + D-Xylulose5-phosphate  (cytosol)
   Genes: apv:Apar_0129 or gvg:HMPREF0421_20791

2. Sedoheptulose 1,7-Bisphosphate D-Glyceraldehyde-3-Phosphate-Lyase (rxn31868_c), EC 4.1.2.-, 4.1.2.13
   Glycerone-phosphate + D-Erythrose4-phosphate ⇌ Sedoheptulose 1,7-bisphosphate  (cytosol)
   Genes: gvh:HMPREF9231_1338

3. D-fructose-6-phosphate D-erythrose-4-phosphate-lyase (adding phosphate, acetyl-phosphate-forming) (rxn15060_c), EC 4.1.2.22
   6-O-phosphonato-beta-D-fructofuranose + Phosphate → H2O + Acetylphosphate + D-Erythrose4-phosphate  (cytosol)
   Genes: gvg:HMPREF0421_20576